Vitamin A metabolism in Escherichia coli chi7122
Subsystem of AGORA2 Escherichia coli chi7122, a genome-scale metabolic model of Escherichia coli chi7122, version 2.01. It holds 6 reactions and 11 genes.

1. Retinol Dehydrogenase (All-Trans), EC 1.1.1.1, 1.1.1.105
   NAD+ + All-trans-Retinol <=> H+ + NADH + All-trans-Retinal  (cytosol)
   Genes: BN16_RS00770 or BN16_RS14400 or WP_000855625.1 or WP_000737352.1 or BN16_RS15360 or BN16_RS04120 or BN16_RS19950

2. Retinal Dehydrogenase, EC 1.2.1.36
   H2O + NAD+ + All-trans-Retinal => 2 H+ + NADH + all-trans-retinoate  (cytosol)
   Genes: BN16_RS14785

3. Retinol Isomerase (11-Cis), EC 5.2.1.7
   All-trans-Retinol <=> 11-cis-retinol  (cytosol)
   Genes: WP_001216325.1

4. Long-Chain-Alcohol O-Fatty-Acyltransferase, EC 2.3.1.75, 2.3.1.76, 2.3.1.135
   Palmitoyl-CoA (n-C16:0CoA) + 11-cis-retinol <=> 11-Cis-Retinyl-Palmitate + CoA  (cytosol)
   Genes: BN16_RS10480 or WP_000086722.1

5. Acyl-CoA:retinol O-acyltransferase
   Acyl coenzyme A + All-trans-Retinol <=> Retinyl Ester + CoA + H+  (cytosol)
   Genes: BN16_RS10480 or WP_000086722.1

6. retinal:NAD+ oxidoreductase
   9-cis-Retinal + H2O + NAD+ <=> 9-cis-retinoate + 2 H+ + NADH  (cytosol)
   Genes: BN16_RS14785